Cell Envelope Biosynthesis in an organism or community that the file does not name
Subsystem of LF_bin_17_pep (JianfengLiu1/Biohydrogen_GEMs_iMeta), a genome-scale metabolic model of an organism or community that the file does not name. It holds 37 reactions and 18 genes.
The model file names no subsystems; reactions are grouped by the subsystem or pathway that their identifiers have in BiGG, VMH, KEGG or MetaCyc, so a group may be only a fragment of its pathway.

1. Fatty-acid-CoA ligase (decanoate transport via vectoral Co-A coupling) (FACOAL100t2pp)
   ATP [cytosol] + Coenzyme A [cytosol] + Decanoate (n-C10:0) [periplasm] + H+ [periplasm] -> AMP [cytosol] + Decanoyl-CoA (n-C10:0CoA) [cytosol] + H+ [cytosol] + Diphosphate [cytosol]
   Genes: LF_bin_17_GM000315 or LF_bin_17_GM001248

2. Fatty-acid-CoA thioesterase (decanoate) (FACOAE100), EC 3.1.2.2
   Decanoyl-CoA (n-C10:0CoA) + H2O -> Coenzyme A + Decanoate (n-C10:0) + H+  (cytosol)

3. Fatty-acid-CoA ligase (dodecanoate transport via vectoral Co-A coupling) (FACOAL120t2pp)
   ATP [cytosol] + Coenzyme A [cytosol] + Dodecanoate (n-C12:0) [periplasm] + H+ [periplasm] -> AMP [cytosol] + Dodecanoyl-CoA (n-C12:0CoA) [cytosol] + H+ [cytosol] + Diphosphate [cytosol]
   Genes: LF_bin_17_GM000315 or LF_bin_17_GM001248

4. Fatty-acid-CoA thioesterase (dodecanoate) (FACOAE120), EC 3.1.2.2
   Dodecanoyl-CoA (n-C12:0CoA) + H2O -> Coenzyme A + Dodecanoate (n-C12:0) + H+  (cytosol)

5. Acyl-[acyl-carrier-protein] synthetase  (n-C12:0) (AACPS7), EC 6.2.1.
   Acyl carrier protein + ATP + Dodecanoate (n-C12:0) -> AMP + Dodecanoyl-ACP (n-C12:0ACP) + Diphosphate  (cytosol)

6. Fatty-acid-CoA ligase (tetradecanoate transport via vectoral Co-A coupling) (FACOAL140t2pp)
   ATP [cytosol] + Coenzyme A [cytosol] + H+ [periplasm] + Tetradecanoate (n-C14:0) [periplasm] -> AMP [cytosol] + H+ [cytosol] + Diphosphate [cytosol] + Tetradecanoyl-CoA (n-C14:0CoA) [cytosol]
   Genes: LF_bin_17_GM000315 or LF_bin_17_GM001248

7. Fatty-acid-CoA thioesterase (tetradecanoate) (FACOAE140), EC 3.1.2.2
   H2O + Tetradecanoyl-CoA (n-C14:0CoA) -> Coenzyme A + H+ + Tetradecanoate (n-C14:0)  (cytosol)

8. Fatty-acid-CoA ligase (tetradecenoate transport via vectoral Co-A coupling) (FACOAL141t2pp)
   ATP [cytosol] + Coenzyme A [cytosol] + H+ [periplasm] + Tetradecenoate (n-C14:1) [periplasm] -> AMP [cytosol] + H+ [cytosol] + Diphosphate [cytosol] + Tetradecenoyl-CoA (n-C14:1CoA) [cytosol]
   Genes: LF_bin_17_GM000315 or LF_bin_17_GM001248

9. Fatty-acid-CoA thioesterase (tetradecenoate) (FACOAE141)
   H2O + Tetradecenoyl-CoA (n-C14:1CoA) -> Coenzyme A + H+ + Tetradecenoate (n-C14:1)  (cytosol)

10. Acyl-[acyl-carrier-protein] synthetase  (n-C14:1) (AACPS2), EC 6.2.1.20
   Acyl carrier protein + ATP + Tetradecenoate (n-C14:1) -> AMP + Diphosphate + Cis-tetradec-7-enoyl-[acyl-carrier protein] (n-C14:1)  (cytosol)

11. Fatty-acid-CoA ligase (hexadecanoate transport via vectoral Co-A coupling) (FACOAL160t2pp)
   ATP [cytosol] + Coenzyme A [cytosol] + H+ [periplasm] + Hexadecanoate (n-C16:0) [periplasm] -> AMP [cytosol] + H+ [cytosol] + Palmitoyl-CoA (n-C16:0CoA) [cytosol] + Diphosphate [cytosol]
   Genes: LF_bin_17_GM000315 or LF_bin_17_GM001248

12. Fatty-acid-CoA ligase (hexadecenoate transport via vectoral Co-A coupling) (FACOAL161t2pp)
   ATP [cytosol] + Coenzyme A [cytosol] + H+ [periplasm] + Hexadecenoate (n-C16:1) [periplasm] -> AMP [cytosol] + H+ [cytosol] + Hexadecenoyl-CoA (n-C16:1CoA) [cytosol] + Diphosphate [cytosol]
   Genes: LF_bin_17_GM000315 or LF_bin_17_GM001248

13. Fatty-acid-CoA thioesterase (hexadecenoate) (FACOAE161)
   H2O + Hexadecenoyl-CoA (n-C16:1CoA) -> Coenzyme A + H+ + Hexadecenoate (n-C16:1)  (cytosol)

14. Acyl-[acyl-carrier-protein] synthetase  (n-C16:1) (AACPS4)
   Acyl carrier protein + ATP + Hexadecenoate (n-C16:1) -> AMP + Cis-hexadec-9-enoyl-[acyl-carrier protein] (n-C16:1) + Diphosphate  (cytosol)

15. Fatty-acid-CoA ligase (octadecanoate transport via vectoral Co-A coupling) (FACOAL180t2pp)
   ATP [cytosol] + Coenzyme A [cytosol] + H+ [periplasm] + Octadecanoate (n-C18:0) [periplasm] -> AMP [cytosol] + H+ [cytosol] + Diphosphate [cytosol] + Stearoyl-CoA (n-C18:0CoA) [cytosol]
   Genes: LF_bin_17_GM000315 or LF_bin_17_GM001248

16. Fatty-acid-CoA thioesterase (octadecanoate) (FACOAE180), EC 3.1.2.2
   H2O + Stearoyl-CoA (n-C18:0CoA) -> Coenzyme A + H+ + Octadecanoate (n-C18:0)  (cytosol)

17. Fatty-acid-CoA ligase (octadecenoate transport via vectoral Co-A coupling) (FACOAL181t2pp)
   ATP [cytosol] + Coenzyme A [cytosol] + H+ [periplasm] + Octadecenoate (n-C18:1) [periplasm] -> AMP [cytosol] + H+ [cytosol] + Octadecenoyl-CoA (n-C18:1CoA) [cytosol] + Diphosphate [cytosol]
   Genes: LF_bin_17_GM000315 or LF_bin_17_GM001248

18. Fatty-acid-CoA ligase (hexanoate transport via vectoral Co-A coupling) (FACOAL60t2pp)
   ATP [cytosol] + Coenzyme A [cytosol] + H+ [periplasm] + Hexanoate (n-C6:0) [periplasm] -> AMP [cytosol] + H+ [cytosol] + Hexanoyl-CoA (n-C6:0CoA) [cytosol] + Diphosphate [cytosol]
   Genes: LF_bin_17_GM000315 or LF_bin_17_GM001248

19. Fatty-acid-CoA ligase (octanoate transport via vectoral Co-A coupling) (FACOAL80t2pp)
   ATP [cytosol] + Coenzyme A [cytosol] + H+ [periplasm] + Octanoate (n-C8:0) [periplasm] -> AMP [cytosol] + H+ [cytosol] + Octanoyl-CoA (n-C8:0CoA) [cytosol] + Diphosphate [cytosol]
   Genes: LF_bin_17_GM000315 or LF_bin_17_GM001248

20. Glucosamine-1-phosphate N-acetyltransferase (G1PACT), EC 2.3.1.157, 2.3.1.4
   Acetyl-CoA + D-Glucosamine 1-phosphate -> N-Acetyl-D-glucosamine 1-phosphate + Coenzyme A + H+  (cytosol)
   Genes: LF_bin_17_GM001265

21. UDP-N-acetylglucosamine diphosphorylase (UAGDP), EC 2.7.7.23
   N-Acetyl-D-glucosamine 1-phosphate + H+ + UTP -> Diphosphate + UDP-N-acetyl-D-glucosamine  (cytosol)
   Genes: LF_bin_17_GM001265

22. UDP-N-acetylglucosamine 1-carboxyvinyltransferase (UAGCVT), EC 2.5.1.7
   Phosphoenolpyruvate + UDP-N-acetyl-D-glucosamine -> Phosphate + UDP-N-acetyl-3-O-(1-carboxyvinyl)-D-glucosamine  (cytosol)
   Genes: LF_bin_17_GM000511 or LF_bin_17_GM001380

23. UDP-N-acetylenolpyruvoylglucosamine reductase (UAPGR), EC 1.3.1.98
   H+ + Nicotinamide adenine dinucleotide phosphate - reduced + UDP-N-acetyl-3-O-(1-carboxyvinyl)-D-glucosamine -> Nicotinamide adenine dinucleotide phosphate + UDP-N-acetylmuramate  (cytosol)
   Genes: LF_bin_17_GM001379

24. UDP-N-acetylmuramoyl-L-alanine synthetase (UAMAS), EC 6.3.2.8
   L-Alanine + ATP + UDP-N-acetylmuramate -> ADP + H+ + Phosphate + UDP-N-acetylmuramoyl-L-alanine  (cytosol)
   Genes: LF_bin_17_GM001378

25. UDP-N-acetylmuramoyl-L-alanyl-D-glutamate synthetase (UAMAGS), EC 6.3.2.9
   ATP + D-Glutamate + UDP-N-acetylmuramoyl-L-alanine -> ADP + H+ + Phosphate + UDP-N-acetylmuramoyl-L-alanyl-D-glutamate  (cytosol)
   Genes: LF_bin_17_GM001375

26. UDP-N-acetylmuramoyl-L-alanyl-D-glutamyl-meso-2,6-diaminopimelate synthetase (UAAGDS), EC 6.3.2.13
   Meso-2,6-Diaminoheptanedioate + ATP + UDP-N-acetylmuramoyl-L-alanyl-D-glutamate -> ADP + H+ + Phosphate + UDP-N-acetylmuramoyl-L-alanyl-D-gamma-glutamyl-meso-2,6-diaminopimelate  (cytosol)
   Genes: LF_bin_17_GM001372

27. UDP-N-acetylmuramoyl-L-alanyl-D-glutamyl-meso-2,6-diaminopimeloyl-D-alanyl-D-alanine synthetase (UGMDDS), EC 6.3.2.10
   D-Alanyl-D-alanine + ATP + UDP-N-acetylmuramoyl-L-alanyl-D-gamma-glutamyl-meso-2,6-diaminopimelate -> ADP + H+ + Phosphate + UDP-N-acetylmuramoyl-L-alanyl-D-glutamyl-meso-2,6-diaminopimeloyl-D-alanyl-D-alanine  (cytosol)
   Genes: LF_bin_17_GM001373

28. Phospho-N-acetylmuramoyl-pentapeptide-transferase (meso-2,6-diaminopimelate) (PAPPT3), EC 2.7.8.13
   Undecaprenyl phosphate + UDP-N-acetylmuramoyl-L-alanyl-D-glutamyl-meso-2,6-diaminopimeloyl-D-alanyl-D-alanine -> Undecaprenyl-diphospho-N-acetylmuramoyl-L-alanyl-D-glutamyl-meso-2,6-diaminopimeloyl-D-alanyl-D-alanine + UMP  (cytosol)
   Genes: LF_bin_17_GM001374

29. UDP-N-acetylglucosamine-N-acetylmuramyl-(pentapeptide)pyrophosphoryl-undecaprenol N-acetylglucosamine transferase (UAGPT3), EC 2.4.1.227
   UDP-N-acetyl-D-glucosamine + Undecaprenyl-diphospho-N-acetylmuramoyl-L-alanyl-D-glutamyl-meso-2,6-diaminopimeloyl-D-alanyl-D-alanine -> H+ + Undecaprenyl-diphospho-N-acetylmuramoyl-(N-acetylglucosamine)-L-ala-D-glu-meso-2,6-diaminopimeloyl-D-ala-D-ala + UDP  (cytosol)
   Genes: LF_bin_17_GM001377 or LF_bin_17_GM001719

30. UTP-glucose-1-phosphate uridylyltransferase (irreversible) (GALUi), EC 2.7.7.64, 2.7.7.9
   D-Glucose 1-phosphate + H+ + UTP -> Diphosphate + UDPglucose  (cytosol)
   Genes: LF_bin_17_GM000074

31. Glutamate racemase (GLUR), EC 5.1.1.3
   D-Glutamate <-> L-Glutamate  (cytosol)
   Genes: LF_bin_17_GM001059

32. Phosphoglucosamine mutase (PGAMT), EC 5.4.2.10
   D-Glucosamine 1-phosphate <-> D-Glucosamine 6-phosphate  (cytosol)
   Genes: LF_bin_17_GM000411

33. Undecaprenyl-diphosphatase (UDCPDP)
   H2O + Undecaprenyl diphosphate -> H+ + Phosphate + Undecaprenyl phosphate  (cytosol)
   Genes: LF_bin_17_GM001688

34. Undecaprenyl-diphosphatase (periplasm) (UDCPDPex)
   H2O + Undecaprenyl diphosphate -> H+ + Phosphate + Undecaprenyl phosphate  (extracellular space)
   Genes: LF_bin_17_GM001688

35. GDP-mannose phyrophosphatase (GDPMNP), EC 3.6.1.-, 3.6.1.21
   GDP-D-mannose + H2O -> GMP + 2 H+ + D-Mannose 1-phosphate  (cytosol)

36. Mannose-1-phosphate guanylyltransferase (GDP) (MAN1PT2), EC 2.7.7.22
   GDP + H+ + D-Mannose 1-phosphate -> GDP-D-mannose + Phosphate  (cytosol)
   Genes: LF_bin_17_GM000410

Boundary reactions, extracellular space, leaves the system: Undecaprenyl phosphate.

Genes: LF_bin_17_GM000315, LF_bin_17_GM001248, LF_bin_17_GM001265, LF_bin_17_GM000074, LF_bin_17_GM001059, LF_bin_17_GM000410, LF_bin_17_GM001374, LF_bin_17_GM000411, LF_bin_17_GM001372, LF_bin_17_GM000511, LF_bin_17_GM001380, LF_bin_17_GM001377, LF_bin_17_GM001719, LF_bin_17_GM001375, LF_bin_17_GM001378, LF_bin_17_GM001379, LF_bin_17_GM001688, LF_bin_17_GM001373